One subsystem of KBase model GCF_000012565.1, a genome-scale metabolic model of Ehrlichia canis str. Jake: 18 reactions.
The model file names no subsystems; reactions are grouped by the subsystem or pathway that their identifiers have in BiGG, VMH, KEGG or MetaCyc, so a group may be only a fragment of its pathway.

1. (R)-3-Hydroxytetradecanoly-[acyl-carrier-protein]:UDP-N-acetyl-glucosamine 3-O-(3-hydroxytetradecanoyl)transferase, EC 2.3.1.129
   UDP-N-acetylglucosamine + H+ + HMA -> UDP-3-O-(beta-hydroxymyristoyl)-N-acetylglucosamine + ACP  (cytosol)
   KEGG R04567

2. UDP-3-O-[(3R)-3-hydroxymyristoyl]-N-acetylglucosamine amidohydrolase, EC 3.5.1.108
   H2O + UDP-3-O-(beta-hydroxymyristoyl)-N-acetylglucosamine -> Acetate + UDP-3-O-(beta-hydroxymyristoyl)-D-glucosamine  (cytosol)
   KEGG R04587

3. (3R)-3-hydroxymyristoyl-[acyl-carrier protein]:UDP-3-O-[(3R)-3-hydroxymyristoyl]-alpha-D-glucosamine N-acetyltransferase, EC 2.3.1.191
   UDP-3-O-(beta-hydroxymyristoyl)-D-glucosamine + HMA -> UDP-2,3-bis(3-hydroxytetradecanoyl)glucosamine + ACP  (cytosol)
   KEGG R04550

4. UDP-2,3-bis(3-hydroxytetradecanoyl)glucosamine:2,3-bis-(3-hydroxytetradecanoyl)-alpha-D-glucosaminyl-1-phosphate 2,3-bis(3-hydroxytetradecanoyl)-glucosaminyltransferase, EC 2.4.1.182
   UDP-2,3-bis(3-hydroxytetradecanoyl)glucosamine + Lipid X -> UDP + Lipid A disaccharide  (cytosol)
   KEGG R04606

5. ATP:2,3,2',3'-tetrakis(3-hydroxytetradecanoyl)-D-glucosaminyl-beta-D-1,6-glucosaminyl-alpha-phosphate 4-O'-phosphotransferase, EC 2.7.1.130
   ATP + Lipid A disaccharide -> ADP + H+ + Lipid IV(A)  (cytosol)
   KEGG R04657

6. CMP-3-deoxy-D-manno-oct-2-ulosonate:lipid IVA 3-deoxy-D-manno-oct-2-ulosonate transferase, EC 2.4.99.12
   CMP-KDO + Lipid IV(A) -> CMP + H+ + KDO-lipid IV(A)  (cytosol)
   KEGG R04658

7. CMP-3-deoxy-D-manno-oct-2-ulosonate:(KDO)-lipid IVA 3-deoxy-D-manno-oct-2-ulosonate transferase, EC 2.4.99.13
   CMP-KDO + KDO-lipid IV(A) -> CMP + H+ + kdo2-lipid iva  (cytosol)
   KEGG R06285

8. Endotoxin Synthesis (lauroyl transferase), EC 2.3.1.-, 2.3.1.241
   kdo2-lipid iva + Dodecanoyl-ACP -> Lauroyl-KDO2-lipid IV(A) + ACP  (cytosol)
   KEGG R05146

9. Endotoxin Synthesis (myristoyl transferase), EC 2.3.1.-
   Lauroyl-KDO2-lipid IV(A) + Myristoyl-ACP -> kdo2-lipid a + ACP  (cytosol)
   KEGG R05075

10. UDP-2,3-bis[(3R)-3-hydroxymyristoyl]-alpha-D-glucosamine 2,3-bis[(3R)-3-hydroxymyristoyl]-beta-D-glucosaminyl 1-phosphate phosphohydrolase, EC 3.6.1.54
   H2O + UDP-2,3-bis(3-hydroxytetradecanoyl)glucosamine -> 2 H+ + UMP + Lipid X  (cytosol)
   KEGG R04549

11. phosphoenolpyruvate:D-arabinose-5-phosphate C-(1-carboxyvinyl)transferase (phosphate-hydrolysing, 2-carboxy-2-oxoethyl-forming), EC 2.5.1.55, 4.1.2.16
   H2O + Phosphoenolpyruvate + D-Arabinose5-phosphate -> Phosphate + 3-Deoxy-D-manno-octulosonate8-phosphate  (cytosol)
   KEGG R03254

12. 3-Deoxy-D-manno-octulosonate-8-phosphate 8-phosphohydrolase, EC 3.1.3.45
   H2O + 3-Deoxy-D-manno-octulosonate8-phosphate -> Phosphate + KDO  (cytosol)
   KEGG R03350

13. CTP:3-deoxy-D-manno-octulosonate cytidylyltransferase, EC 2.7.7.38
   CTP + KDO -> PPi + H+ + CMP-KDO  (cytosol)
   KEGG R03351

14. D-glycero-beta-D-manno-heptose-7-phosphate aldose-ketose-isomerase, EC 5.3.1.28
   Sedoheptulose7-phosphate -> D-Glycero-D-manno-heptose7-phosphate  (cytosol)
   KEGG R09768

15. ATP:D-glycero-beta-D-manno-heptose 7-phosphate 1-phosphotransferase, EC 2.7.1.167
   ATP + D-Glycero-D-manno-heptose7-phosphate -> ADP + H+ + D-Glycero-D-manno-heptose1-7-bisphosphate  (cytosol)
   KEGG R05646

16. D-glycero-beta-D-manno-heptose 1,7-bisphosphate 7-phosphohydrolase, EC 3.1.3.82
   H2O + D-Glycero-D-manno-heptose1-7-bisphosphate -> Phosphate + D-Glycero-D-manno-heptose1-phosphate  (cytosol)
   KEGG R05647

17. ATP:D-glycero-beta-D-manno-heptose 1-phosphate adenylyltransferase, EC 2.7.7.70
   ATP + D-Glycero-D-manno-heptose1-phosphate -> PPi + ADP-D-glycero-D-manno-heptose  (cytosol)
   KEGG R05644

18. ADP-D-glycero-D-manno-heptose 6-epimerase, EC 5.1.3.20
   ADP-D-glycero-D-manno-heptose -> ADP-L-glycero-D-manno-heptose  (cytosol)
   KEGG R05176

Subsystem: Lipopolysaccharide biosynthesis